AGORA 1.03 Clostridium tyrobutyricum DSM 2637 = ATCC 25755 = JCM 11008: Vitamin B12 metabolism
Organism: Clostridium tyrobutyricum DSM 2637 = ATCC 25755 = JCM 11008
33 reactions and 33 genes.

1. Cobinamide adenyltransferase, EC 2.5.1.17
   ATP + Cobinamide + H+ <-> Adenosyl cobinamide + triphosphate(5-)  (cytosol)
   Genes: g.207086.CDS.1356

2. Adenosyl cobinamide kinase, EC 2.7.1.156
   Adenosyl cobinamide + ATP -> Adenosyl cobinamide phosphate + ADP + H+  (cytosol)
   Genes: g.207086.CDS.783

3. Adenosyl cobinamide phosphate guanyltransferase, EC 2.7.7.62
   Adenosyl cobinamide phosphate + GTP + H+ -> Adenosine-GDP-cobinamide + Diphosphate  (cytosol)
   Genes: 1121342.3.peg.960

4. Adenosylcobalamin 5-phosphate synthase, EC 2.7.8.26
   Adenosine-GDP-cobinamide + N1-(alpha-D-ribosyl)-5,6-dimethylbenzimidazole -> Adenosylcobalamin + GMP + H+  (cytosol)
   Genes: 1121342.3.peg.959

5. Adenosyl cobinamide kinase (GTP)
   Adenosyl cobinamide + GTP -> Adenosyl cobinamide phosphate + GDP + H+  (cytosol)
   Genes: g.207086.CDS.783

6. precorrin-3B C17-methyltransferase, EC 2.1.1.131
   S-Adenosyl-L-methionine + Precorrin 3B -> S-Adenosyl-L-homocysteine + 3 H+ + Precorrin 4  (cytosol)
   Genes: g.207086.CDS.1857

7. S adenosyl L methionine precorrin 1 C methyltransferase
   S-Adenosyl-L-methionine + Precorrin 1 <-> S-Adenosyl-L-homocysteine + dihydrosirohydrochlorin  (cytosol)
   Genes: g.207086.CDS.1298

8. S adenosyl L methionine uroporphyrinogen III C methyltransferase
   S-Adenosyl-L-methionine + Uroporphyrinogen III <-> S-Adenosyl-L-homocysteine + H+ + Precorrin 1  (cytosol)
   Genes: g.207086.CDS.1298

9. precorrin-2 C20-methyltransferase, EC 2.1.1.130
   S-Adenosyl-L-methionine + dihydrosirohydrochlorin -> S-Adenosyl-L-homocysteine + H+ + Precorrin 3 A  (cytosol)
   Genes: g.207086.CDS.1221

10. sirohydrochlorin cobaltochelatase, EC 4.99.1.3
   Co2+ + dihydrosirohydrochlorin -> cobalt-precorrin 2 + 3 H+  (cytosol)
   Genes: 1121342.3.peg.2782

11. precorrin-2 C20-methyltransferase, EC 2.1.1.151
   S-Adenosyl-L-methionine + cobalt-precorrin 2 -> S-Adenosyl-L-homocysteine + cobalt-precorrin 3 + H+  (cytosol)
   Genes: 1121342.3.peg.2778

12. precorrin-3B C17-methyltransferase, EC 2.1.1.131
   S-Adenosyl-L-methionine + cobalt-precorrin 3 -> S-Adenosyl-L-homocysteine + cobalt-precorrin 4  (cytosol)
   Genes: 1121342.3.peg.2780 or 1121342.3.peg.2781

13. precorrin-4 C11-methyltransferase, EC 2.1.1.133
   S-Adenosyl-L-methionine + cobalt-precorrin 4 -> S-Adenosyl-L-homocysteine + cobalt-precorrin 5 + H+  (cytosol)
   Genes: 1121342.3.peg.2779

14. Precorrin-5 C1-methyltransferase, step 1
   cobalt-precorrin 5 + H2O -> acetaldehyde + Cobalt-precorrin-5b + H+  (cytosol)
   Genes: g.207086.CDS.1733

15. Precorrin-5 C1-methyltransferase, step 2
   S-Adenosyl-L-methionine + Cobalt-precorrin-5b -> S-Adenosyl-L-homocysteine + cobalt-precorrin 6  (cytosol)
   Genes: g.207086.CDS.1868

16. precorrin-6A reductase, EC 1.3.1.54
   cobalt-precorrin 6 + H+ + NADPH -> cobalt-dihydro-precorrin 6 + NADP+  (cytosol)
   Genes: 1121342.3.peg.2783

17. precorrin-6Y C5,15-methyltransferase (decarboxylating), EC 2.1.1.132
   2 S-Adenosyl-L-methionine + cobalt-dihydro-precorrin 6 -> 2 S-Adenosyl-L-homocysteine + CO2 + cobalt-precorrin 8 + H+  (cytosol)
   Genes: 1121342.3.peg.2777

18. precorrin-8X methylmutase, EC 5.4.99.60
   cobalt-precorrin 8 <-> Cobyrinate  (cytosol)
   Genes: 1121342.3.peg.2774

19. Cob(II)yrinate a,c-diamide synthase (glutamine-hydrolysing)
   2 ATP + Cobyrinate + 2 L-glutamine + H2O -> 2 ADP + Cob(II)yrinate a,c diamide + 2 L-glutamate(1-) + H+ + Diphosphate  (cytosol)
   Genes: 1121342.3.peg.2772

20. cob(II)yrinic acid a,c-diamide reductase
   2 Cob(II)yrinate a,c diamide + NADH -> 2 Cob(I)yrinate a,c diamide + H+ + NAD+  (cytosol)
   Genes: 1121342.3.peg.2785

21. cob(I)yrinic acid a,c-diamide adenosyltransferase, EC 2.5.1.17
   ATP + Cob(I)yrinate a,c diamide + H+ -> Adenosyl cobyrinate diamide + triphosphate(5-)  (cytosol)
   Genes: 1121342.3.peg.2785

22. adenosylcobyric acid synthase (glutamine-hydrolysing), EC 6.3.5.10
   Adenosyl cobyrinate diamide + 4 ATP + 4 L-glutamine + 4 H2O -> adenosyl-cobyric acid + 4 ADP + 4 L-glutamate(1-) + 4 H+ + 4 phosphate  (cytosol)
   Genes: 1121342.3.peg.2765

23. adenosylcobinamide-phosphate synthase, EC 6.3.1.10
   adenosyl-cobyric acid + 1-Aminopropan-2-ol + ATP -> Adenosyl cobinamide + ADP + H+ + phosphate  (cytosol)
   Genes: g.207086.CDS.1918

24. adenosylcobinamide-phosphate synthase, EC 6.3.1.10
   adenosyl-cobyric acid + D-1-Aminopropan-2-ol O-phosphate + ATP -> Adenosyl cobinamide phosphate + ADP + H+ + phosphate  (cytosol)
   Genes: 1121342.3.peg.2766

25. precorrin-4 C11-methyltransferase, EC 2.1.1.133
   S-Adenosyl-L-methionine + Precorrin 4 -> S-Adenosyl-L-homocysteine + H+ + Precorrin 5  (cytosol)
   Genes: g.207086.CDS.1609

26. precorrin-6A reductase, EC 1.3.1.54
   H+ + NADPH + Precorrin 6A -> NADP+ + Precorrin 6B  (cytosol)
   Genes: g.207086.CDS.1050

27. precorrin-6Y C5,15-methyltransferase (decarboxylating), EC 2.1.1.132
   2 S-Adenosyl-L-methionine + Precorrin 6B -> 2 S-Adenosyl-L-homocysteine + CO2 + 2 H+ + Precorrin 8  (cytosol)
   Genes: g.207086.CDS.1003 or g.207086.CDS.1996

28. precorrin-8X methylmutase, EC 5.4.99.61
   H+ + Precorrin 8 -> Hydrogenobyrinate  (cytosol)
   Genes: g.207086.CDS.1674

29. Hydrogenobyrinate  <=> Hydrogenobyrinate a,c diamide
   2 ATP + 2 L-glutamine + H2O + Hydrogenobyrinate -> 2 ADP + 2 L-glutamate(1-) + H+ + Hydrogenobyrinate a,c diamide + Diphosphate  (cytosol)
   Genes: g.207086.CDS.1283

30. alpha-ribazole 5-phosphate phosphatase, EC 3.1.3.73
   N1-(5-Phospho-alpha-D-ribosyl)-5,6-dimethylbenzimidazole + H2O -> phosphate + N1-(alpha-D-ribosyl)-5,6-dimethylbenzimidazole  (cytosol)
   Genes: g.207086.CDS.2354 or g.207086.CDS.724

31. sirohydrochlorin cobaltochelatase, irreversible
   Co2+ + sirohydrochlorin -> cobalt-precorrin 2 + H+  (cytosol)
   Genes: g.207086.CDS.1560

32. sirohydrochlorin ferrochelatase, EC 4.99.1.4
   Fe2+ + sirohydrochlorin -> 3 H+ + Siroheme  (cytosol)
   Genes: g.207086.CDS.1224

33. threonine-phosphate decarboxylase
   H+ + L-Threonine O-3-phosphate -> D-1-Aminopropan-2-ol O-phosphate + CO2  (cytosol)
   Genes: g.207086.CDS.1827

Genes: 1121342.3.peg.960, g.207086.CDS.1918, 1121342.3.peg.2766, 1121342.3.peg.2765, g.207086.CDS.783, 1121342.3.peg.959, g.207086.CDS.1356, 1121342.3.peg.2778, 1121342.3.peg.2780, 1121342.3.peg.2781, 1121342.3.peg.2779, g.207086.CDS.1733, g.207086.CDS.1868, 1121342.3.peg.2777, 1121342.3.peg.2783, 1121342.3.peg.2774, 1121342.3.peg.2785, 1121342.3.peg.2772, g.207086.CDS.1298, g.207086.CDS.1609, g.207086.CDS.1857, g.207086.CDS.1221, g.207086.CDS.1050, g.207086.CDS.1003, g.207086.CDS.1996, g.207086.CDS.1674, g.207086.CDS.1283, g.207086.CDS.2354, g.207086.CDS.724, 1121342.3.peg.2782, g.207086.CDS.1560, g.207086.CDS.1224, g.207086.CDS.1827